Conversion of Succinate to Propanoate (SMP0348416, PW354185)

Organism: Escherichia coli APEC O1
Category: Metabolite Pathway / Metabolic
Propagated by homology from SMP0002070

Summary:
The enzymes involved in the decarboxylation of succinate to propionate are encoded in the Escherichia coli operon. A CoA transferase reaction is catalyzed by YgfH with succinyl CoA and propionyl CoA donating and succinate and propionate accepting. Sbm, sleeping beauty mutase or methylmalonyl-CoA mutase, is an apoenzyme that is activated by binding of adenosylcobalamin. Sbm catalyzes the methylmalonyl CoA mutase reaction. The metabolic function if this pathway is still unknown.

References:
PMID 1355087, PMID 18950999, PMID 9278503, PMID 16738553, PMID 10769117